Generated by homology with MetaCyc database (JunGeng/Microbiota-D3): TCA cycle V (2-oxoglutarate:ferredoxin oxidoreductase)
Organism: Ruminococcus bromii
5 reactions and 4 genes.

- (S)-malate <=> fumarate + H2O in the system. fumarase;fumarate hydratase;fumarase C;fumarase A;fumarase B (EC 4.2.1.2), encoded by WP_092975092.1. Rhea 12463; KEGG R01082.
- acetyl-CoA + oxaloacetate + H2O => citrate + CoA + H+ in the system. citrate synthase (EC 2.3.3.16, 2.3.3.1), encoded by WP_092978363.1. Rhea 16846; KEGG R00351.
- citrate <=> cis-aconitate + H2O in the system. citrate hydro-lyase;citrate dehydratase;citrate hydro-lyase (cis-aconitate-forming);aconitase;aconitate hydratase;Cytoplasmic aconitate hydratase, encoded by WP_092974540.1. Rhea 10231; KEGG R01325.
- cis-aconitate + H2O <=> D-threo-isocitrate in the system. D-threo-isocitrate hydro-lyase (cis-aconitate-forming);aconitate hydratase;aconitase, encoded by WP_092974540.1. Rhea 22147; KEGG R01900.
- NADP+ + D-threo-isocitrate <=> 2-oxoglutarate + CO2 + NADPH in the system. isocitrate dehydrogenase;NADP-dependent isocitrate dehydrogenase;NADP+-dependent isocitrate dehydrogenase (EC 1.1.1.42), encoded by WP_092974543.1. Rhea 19632; KEGG R00267.

Genes: WP_092975092.1, WP_092978363.1, WP_092974540.1, WP_092974543.1